One subsystem of AGORA2 Lactobacillus acidophilus ATCC 4796, a genome-scale metabolic model of Lactobacillus acidophilus ATCC 4796, version 2.01: 6 reactions and 12 genes.
Reactions are grouped by the subsystem they have in other AGORA2 strains.

- H2O + Lactose -> D-Galactose + D-glucose in the cytoplasm. b-galactosidase (EC 3.2.1.23), encoded by 525306.3.peg.1054 or (525306.3.peg.1154 and 525306.3.peg.1155) or (525306.3.peg.1159 and 525306.3.peg.1160).
- ATP + D-Galactose -> ADP + D-galactopyranose 1-phosphate + H+ in the cytoplasm. Galactokinase (EC 2.7.1.6), encoded by 525306.3.peg.1151.
- D-galactopyranose 1-phosphate + H+ + UTP <-> Diphosphate + UDP-D-galactose(2-) in the cytoplasm. Galactose-1-Phosphate Uridylyltransferase (EC 2.7.7.10, 2.7.7.64), encoded by 525306.3.peg.1150 or 525306.3.peg.1710 or 525306.3.peg.270.
- UDPglucose <-> UDP-D-galactose(2-) in the cytoplasm. UDPglucose 4-Epimerase (EC 5.1.3.2), encoded by 525306.3.peg.1161.
- D-galactopyranose 1-phosphate + UDPglucose <-> D-Glucose 1-phosphate + UDP-D-galactose(2-) in the cytoplasm. UDPglucose-Hexose-1-Phosphate Uridylyltransferase (EC 2.7.7.12), no gene assigned.
- D-Glucose 1-phosphate + H+ + UTP <-> Diphosphate + UDPglucose in the cytoplasm. UTP-Glucose-1-Phosphate Uridylyltransferase (EC 2.7.7.9), encoded by 525306.3.peg.1823 or 525306.3.peg.305.

Genes: 525306.3.peg.1151, 525306.3.peg.1150, 525306.3.peg.1710, 525306.3.peg.270, 525306.3.peg.1823, 525306.3.peg.305, 525306.3.peg.1054, 525306.3.peg.1154, 525306.3.peg.1155, 525306.3.peg.1159, 525306.3.peg.1160, 525306.3.peg.1161

Subsystem: Galactose metabolism